Path2Models BMID000000141252: Reactions with no subsystem (part 1 of 4)
Organism: Clostridium novyi (strain NT)
544 reactions and 340 genes.

- 2 H(+) + reduced ferredoxin <-> oxidized ferredoxin + H2 in the intracellular. hydrogen:ferredoxin oxidoreductase (EC 1.12.7.2, 1.12.99.-), encoded by NT01CX_RS09950 [NT01CX_0464] or NT01CX_RS00695 [NT01CX_1006] or NT01CX_RS04100 [NT01CX_1699] or NT01CX_RS06820 [NT01CX_2259] or MetaCyc_GH98_139_MONOMER or MetaCyc_GH98_831_MONOMER or MetaCyc_GH98_1391_MONOMER or MetaCyc_GH98_2028_MONOMER. KEGG R00019.
- reduced ferredoxin + an oxidized plastocyanin <-> oxidized ferredoxin + hnu + a reduced plastocyanin in the intracellular. plastocyanin:ferredoxin oxidoreductase (light-dependent) (EC 1.97.1.12), no gene assigned. KEGG R09542.
- 2 plastoquinol-9 + dioxygen <-> 2 plastoquinone-9 + 2 H2O + 4 hnu in the intracellular. MNXR26753_i (EC 1.10.3.9), no gene assigned.
- 2 H(+) + plastoquinol-9 + 2 an oxidized plastocyanin <-> 4 H(+) + plastoquinone-9 + 2 a reduced plastocyanin in the intracellular. Plastoquinol:oxidized-plastocyanin oxidoreductase (EC 1.10.9.1, 1.10.99.1), no gene assigned. KEGG R08409.
- H(+) + 2 reduced ferredoxin + NADP(+) <-> 2 oxidized ferredoxin + NADPH in the intracellular. Ferredoxin:NADP+ oxidoreductase (EC 1.18.1.2), encoded by MetaCyc_GH98_2031_MONOMER. KEGG R01195.
- 2 H(+) + ferrocytochrome c3 <-> an oxidized cytochrome c3 + 2 H2 in the intracellular. MNXR61916_i (EC 1.12.2.1), encoded by MetaCyc_GH98_1823_MONOMER.
- AH2 <-> an oxidized electron acceptor + H2 in the intracellular. hydrogen:(acceptor) oxidoreductase (EC 1.12.1.2, 1.12.2.1, 1.12.99.6), no gene assigned. KEGG R07182.
- 2 H(+) + 2-iminoacetate + 5'-deoxyadenosine + L-methionine zwitterion + 4-methylphenol + an oxidized electron acceptor <-> S-adenosyl-L-methionine + AH2 + L-tyrosine zwitterion in the intracellular. MNXR57578_i (EC 4.1.99.19), encoded by MetaCyc_GH98_570_MONOMER.
- AH2 + (2E)-3-[(3aS,4S,5R,7aS)-5-hydroxy-7a-methyl-1-oxo-octahydro-1H-inden-4-yl]prop-2-enoyl-CoA <-> 5-hydroxy-3-[(3aS,4S,5R,7aS)-7a-methyl-1,5-dioxo-octahydro-1H-inden-4-yl]propanoyl-CoA + an oxidized electron acceptor in the intracellular. MNXR62680_i (EC 1.3.99.-), encoded by MetaCyc_GH98_1456_MONOMER.
- H(+) + NADPH + 3-[(3aS,4S,7aS)-7a-methyl-1,5-dioxo-octahydro-1H-inden-4-yl]propanoyl-CoA <-> 5-hydroxy-3-[(3aS,4S,5R,7aS)-7a-methyl-1,5-dioxo-octahydro-1H-inden-4-yl]propanoyl-CoA + NADP(+) in the intracellular. MNXR22342_i (EC 1.1.1.145), no gene assigned.
- H(+) + a trans-Δ3-cis-Δ7-tetradecenoyl-[acp] + NADPH <-> a cis-Δ7-tetradecenoyl-[acp] + NADP(+) in the intracellular. MNXR20967_i (EC 1.3.1.10), no gene assigned.
- a 3-oxo-cis-Δ9-hexadecenoyl-[acp] + CO(2) + holo-[acyl-carrier protein] <-> a cis-Δ7-tetradecenoyl-[acp] + a malonyl-[acp] in the intracellular. MNXR37316_i (EC 2.3.1.41), no gene assigned.
- a 3-oxo-glutaryl-[acp] methyl ester + CoA + CO(2) <-> a malonyl-[acp] + malonyl-CoA methyl ester in the intracellular. MNXR62388_i (EC 2.3.1.180), no gene assigned.
- a 3-oxo-cis-vaccenoyl-[acp] + CO(2) + holo-[acyl-carrier protein] <-> a palmitoleoyl-[acp] + a malonyl-[acp] in the intracellular. MNXR36778_i (EC 2.3.1.179), no gene assigned.
- H2O + a palmitoleoyl-[acp] <-> H(+) + holo-[acyl-carrier protein] + palmitoleate in the intracellular. MNXR37888_i (EC 3.1.2.14), no gene assigned.
- H2O + a stearoyl-[acp] <-> H(+) + stearate + holo-[acyl-carrier protein] in the intracellular. MNXR63775_i (EC 3.1.2.14), no gene assigned.
- H(+) + cis-vaccenate + holo-[acyl-carrier protein] <-> a cis-vaccenoyl-[acp] + H2O in the intracellular. MNXR37890_i (EC 3.1.2.14), no gene assigned.
- H(+) + a cis-vaccen-2-enoyl-[acp] + NADPH <-> a cis-vaccenoyl-[acp] + NADP(+) in the intracellular. MNXR23894_i, no gene assigned.
- H(+) + a trans-Δ3-cis-Δ9-hexadecenoyl-[acp] + NADPH <-> NADP(+) + a palmitoleoyl-[acp] in the intracellular. MNXR20971_i (EC 1.3.1.10), no gene assigned.
- H(+) + a trans-2-enoyl-[acyl-carrier protein] + NADPH <-> NADP(+) + a 2,3,4-saturated fatty acyl-[acp] in the intracellular. MNXR20331_i (EC 1.3.1.10), no gene assigned.
- H(+) + NADH(2-) + a trans-2-enoyl-[acyl-carrier protein] <-> a 2,3,4-saturated fatty acyl-[acp] + NAD(+) in the intracellular. MNXR20330_i (EC 1.3.1.9), no gene assigned.
- CO(2) + a 3-oxoacyl-[acp] + holo-[acyl-carrier protein] <-> a 2,3,4-saturated fatty acyl-[acp] + a malonyl-[acp] in the intracellular. MNXR36837_i (EC 2.3.1.41), encoded by MetaCyc_GH98_1424_MONOMER or MetaCyc_GH98_1666_MONOMER or MetaCyc_GH98_54_MONOMER or MetaCyc_GH98_59_MONOMER.
- a 1,2-diacylglycerol-3-phosphate + holo-[acyl-carrier protein] <-> 1-acyl-sn-glycerol 3-phosphate + a 2,3,4-saturated fatty acyl-[acp] in the intracellular. MNXR63931_i (EC 2.3.1.51), no gene assigned.
- a 1,2-diacylglycerol-3-phosphate + holo-[acyl-carrier protein] <-> 1-acyl-sn-glycerol 3-phosphate + acyl-[acyl-carrier protein] in the intracellular. acyl-ACP:1-acyl-sn-glycerol-3-phosphate 2-O-acyltransferase (EC 2.3.1.51), encoded by MetaCyc_GH98_525_MONOMER or MetaCyc_GH98_1709_MONOMER. KEGG R09381.
- sn-glycerol 3-phosphate(2-) + acyl-[acyl-carrier protein] <-> 1-acyl-sn-glycerol 3-phosphate + holo-[acyl-carrier protein] in the intracellular. acyl-ACP:sn-glycerol-3-phosphate 1-O-acyltransferase (EC 2.3.1.15), encoded by MetaCyc_GH98_1353_MONOMER. KEGG R09380.
- a cis-Δ3-decenoyl-[acp] + a malonyl-[acp] <-> a 3-oxo-cis-Δ5-dodecenoyl-[acp] + CO(2) + holo-[acyl-carrier protein] in the intracellular. MNXR37931_i, no gene assigned.
- H(+) + a 3-oxo-cis-Δ5-dodecenoyl-[acp] + NADPH <-> a 3R-hydroxy cis Δ5-dodecenoyl-[acp] + NADP(+) in the intracellular. MNXR24130_i (EC 1.1.1.100), encoded by MetaCyc_GH98_58_MONOMER or MetaCyc_GH98_1919_MONOMER.
- a trans-Δ3-cis-Δ5-dodecenoyl-[acp] + H2O <-> a 3R-hydroxy cis Δ5-dodecenoyl-[acp] in the intracellular. MNXR24131_i (EC 4.2.1.59), no gene assigned.
- H(+) + a 2-oxocarboxylate + NADPH <-> NADP(+) + a D-2-hydroxyacid in the intracellular. MNXR61445_i (EC 1.1.1.272), encoded by MetaCyc_GH98_113_MONOMER.
- H(+) + 2-oxobutanoate + NADPH <-> 2-hydroxybutyrate + NADP(+) in the intracellular. MNXR63181_i (EC 1.1.1.272), no gene assigned.
- (4S)-4-hydroxy-2,3,4,5-tetrahydro-(2S)-dipicolinate + NADPH + H(+) <-> (S)-2,3,4,5-tetrahydrodipicolinate(2-) + NADP(+) + H2O in the intracellular. RXN-14014, encoded by MetaCyc_GH98_877_MONOMER.
- H(+) + cobalt-precorrin-6A + NADPH <-> cobalt-precorrin-6B + NADP(+) in the intracellular. MNXR1262_i, encoded by MetaCyc_GH98_2138_MONOMER.
- H(+) + S-adenosyl-L-homocysteine + cobalt-precorrin-7 <-> S-adenosyl-L-methionine + cobalt-precorrin-6B in the intracellular. MNXR17541_i (EC 2.1.1.-), encoded by MetaCyc_GH98_2144_MONOMER.
- S-adenosyl-L-methionine + peptidyl-glutamate <-> a protein-L-glutamate--O5-methyl-ester + S-adenosyl-L-homocysteine in the intracellular. MNXR61903_i (EC 2.1.1.80), encoded by MetaCyc_GH98_995_MONOMER.
- methanol + peptidyl-glutamate <-> a protein-L-glutamate--O5-methyl-ester + H2O in the intracellular. MNXR62022_i (EC 3.1.1.61), encoded by MetaCyc_GH98_994_MONOMER.
- 2 H(+) + S-adenosyl-L-methionine + cobalt-precorrin-7 <-> CO(2) + S-adenosyl-L-homocysteine + cobalt-precorrin-8x in the intracellular. MNXR9219_i (EC 2.1.1.196), encoded by MetaCyc_GH98_2144_MONOMER.
- cobalt-precorrin-8x <-> cobyrinate in the intracellular. MNXR37818_i, encoded by MetaCyc_GH98_2146_MONOMER.
- 2 H2O + 2 ATP + 2 L-glutamine zwitterion + cobyrinate <-> 3 H(+) + 2 ADP + 2 L-glutamate + 2 phosphate + cob(II)yrinic acid a,c diamide(4-) in the intracellular. MNXR63614_i (EC 6.3.5.11), encoded by MetaCyc_GH98_2147_MONOMER.
- 3 H(+) + flavin mononucleotide + 2 cob(I)yrinate a,c-diamide <-> FMNH2 + 2 cob(II)yrinic acid a,c diamide(4-) in the intracellular. MNXR62101_i (EC 1.16.8.1), no gene assigned.
- H(+) + NADH(2-) + FMNH2 + dioxygen <-> 5,6-dimethylbenzimidazole + D-erythrose 4-phosphate(2-) + unknown + NAD(+) in the intracellular. MNXR23444_i (EC 1.14.99.40), encoded by MetaCyc_GH98_933_MONOMER.
- CoA + pyruvate + NAD(+) <-> NADH(2-) + CO(2) + acetyl-CoA(4-) in the intracellular. pyruvate:NAD+ 2-oxidoreductase (CoA-acetylating) (EC 1.2.1.-, 1.2.1.51, 1.2.4.1, 1.8.1.4, 2.3.1.12), encoded by pflB [NT01CX_0015] or NT01CX_RS08400 [NT01CX_0144] or NT01CX_RS08405 [NT01CX_0145] or NT01CX_RS08410 [NT01CX_0146] or NT01CX_RS08415 [NT01CX_0147] or NT01CX_RS09560 [NT01CX_0385] or NT01CX_RS10120 [NT01CX_0498] or dhaB1 [NT01CX_1220] or MetaCyc_GH98_1873_MONOMER. KEGG R00209.
- acetyl-CoA(4-) + Carboxybiotin-carboxyl-carrier protein <-> malonyl-CoA(5-) + Holo-[carboxylase] in the intracellular. Acetyl-CoA:carbon-dioxide ligase (ADP-forming) (EC 6.4.1.2), encoded by accB [NT01CX_0927] or NT01CX_RS00315 [NT01CX_0929] or accD [NT01CX_0930] or NT01CX_RS00325 [NT01CX_0931]. KEGG R04386.
- ATP + bicarbonate + Holo-[carboxylase] <-> Carboxybiotin-carboxyl-carrier protein + ADP + phosphate in the intracellular. biotin-carboxyl-carrier-protein:carbon-dioxide ligase (ADP-forming) (EC 6.3.4.14), encoded by NT01CX_RS00315 [NT01CX_0929] or accB [NT01CX_0927] or accD [NT01CX_0930] or NT01CX_RS00325 [NT01CX_0931]. KEGG R04385.
- 5,6,7,8-tetrahydrosarcinapterin + acetyl-CoA(4-) <-> 5-methyltetrahydrosarcinapterin(4-) + CoA + carbon monoxide(1+) in the intracellular. Tetrahydrosarcinapterin + Acetyl-CoA <=> 5-Methyl-H4SPT + CoA + CO (EC 2.3.1.-), encoded by cooS [NT01CX_0669]. KEGG R10219.
- H(+) + ADP + phosphate + malonyl-CoA <-> acetyl-CoA(4-) + ATP + bicarbonate in the intracellular. MNXR61852_i (EC 6.4.1.2), encoded by MetaCyc_GH98_60_MONOMER or MetaCyc_GH98_62_MONOMER or MetaCyc_GH98_63_MONOMER or MetaCyc_GH98_64_MONOMER.
- H(+) + a carboxylated-biotinylated [BCCP dimer] + ADP + phosphate <-> ATP + bicarbonate + a biotinylated [BCCP dimer] in the intracellular. MNXR20175_i (EC 6.3.4.14), no gene assigned.
- 2 H(+) + carbamoyl phosphate(2-) + 2 ADP + phosphate <-> NH4(+) + 2 ATP + bicarbonate in the intracellular. R07641 (EC 6.3.4.16, 6.3.5.5), encoded by MetaCyc_GH98_1946_MONOMER or MetaCyc_GH98_1947_MONOMER. KEGG R07641.
- oxaloacetate + phosphate <-> bicarbonate + phosphoenolpyruvate in the intracellular. MNXR6776_i (EC 4.1.1.31), no gene assigned.
- pyruvate + glycerone phosphate <-> glycerone + phosphoenolpyruvate in the intracellular. Phosphoenolpyruvate:glycerone phosphotransferase (EC 2.7.1.121), encoded by MetaCyc_GH98_2252_MONOMER or MetaCyc_GH98_2253_MONOMER. KEGG R01012.
- pyruvate + 3'-phospho-L-histidine <-> a [protein]-L-histidine + phosphoenolpyruvate in the intracellular. MNXR61613_i (EC 2.7.3.9), encoded by MetaCyc_GH98_287_MONOMER or MetaCyc_GH98_1899_MONOMER.
- H(+) + a protein N-phospho-L-histidine + ADP <-> ATP + a [protein]-L-histidine in the intracellular. MNXR19579_i (EC 2.7.13.3), encoded by MetaCyc_GH98_646_MONOMER.
- 3'-phospho-L-histidine + alpha-lactose <-> lactose 6-phosphate + a [protein]-L-histidine in the intracellular. MNXR62005_i (EC 2.7.1.69), encoded by MetaCyc_GH98_990_MONOMER or MetaCyc_GH98_1897_MONOMER.
- H2O + a [protein]-L-histidine + D-fructofuranose 1-phosphate(2-) <-> keto-D-fructose + 3'-phospho-L-histidine in the intracellular. MNXR61950_i (EC 2.7.1.69), encoded by MetaCyc_GH98_990_MONOMER or MetaCyc_GH98_1897_MONOMER.
- sucrose + 3'-phospho-L-histidine <-> a [protein]-L-histidine + sugar phosphate in the intracellular. MNXR61610_i (EC 2.7.1.69), encoded by MetaCyc_GH98_990_MONOMER or MetaCyc_GH98_1897_MONOMER.
- H2O + N-acetyl-alpha-D-mannosamine + phosphoenolpyruvate <-> phosphate + N-acetylneuraminate in the intracellular. MNXR62044_i (EC 2.5.1.56), encoded by MetaCyc_GH98_916_MONOMER or MetaCyc_GH98_1023_MONOMER.
- H(+) + diphosphate(3-) + CMP-N-acetyl-beta-neuraminate <-> CTP(3-) + N-acetylneuraminate in the intracellular. MNXR63849_i (EC 2.7.7.43), encoded by MetaCyc_GH98_915_MONOMER.
- diphosphate(3-) + CMP-N-acyl-beta-neuraminate <-> N-acylneuraminate + CTP(3-) in the intracellular. CTP:N-acylneuraminate cytidylyltransferase (EC 2.7.7.43), encoded by MetaCyc_GH98_915_MONOMER. KEGG R02599.
- 2 H2O + CTP(3-) <-> H(+) + 2 H(+) + CMP + 2 phosphate in the intracellular. MNXR9881_i (EC 3.6.1.5), no gene assigned.
- H(+) + a 1,2-diacylglycerol-3-phosphate + CTP(3-) <-> diphosphate(3-) + a CDP-2,3,4-saturated-diacylglycerol in the intracellular. MNXR63932_i (EC 2.7.7.41), encoded by MetaCyc_GH98_1276_MONOMER.
- a biotinylated [BCCP monomer] + diphosphate(3-) + AMP <-> a [biotin-carboxyl-carrier protein monomer] + ATP + biotin in the intracellular. MNXR20176_i (EC 6.3.4.15), no gene assigned.
- H(+) + biotin + 2 5'-deoxyadenosine + 2 L-methionine zwitterion + an unsulfurated sulfur acceptor <-> dethiobiotin(1-) + 2 S-adenosyl-L-methionine + S-sulfanyl-[acceptor] in the intracellular. MNXR49040_i (EC 2.8.1.6), encoded by MetaCyc_GH98_602_MONOMER or MetaCyc_GH98_616_MONOMER.
- an L-cysteine desulfurase + S-sulfanyl-[acceptor] <-> an [L-cysteine desulfurase]-S-sulfanyl-L-cysteine + a sulfur acceptor in the intracellular. MNXR49618_i, encoded by MetaCyc_GH98_1415_MONOMER.
- L-cysteine zwitterion + an L-cysteine desulfurase <-> L-alanine zwitterion + an [L-cysteine desulfurase]-S-sulfanyl-L-cysteine in the intracellular. MNXR24160_i (EC 2.8.1.7), encoded by MetaCyc_GH98_1415_MONOMER.
- AMP + an L-cysteine desulfurase + a thiocarboxy-adenylated-[ThiS-Protein] <-> an [L-cysteine desulfurase]-S-sulfanyl-L-cysteine + a carboxy-adenylated-[ThiS sulfur-carrier protein] in the intracellular. MNXR22265_i, no gene assigned.
- a ThiI sulfur-carrier protein + AMP + a thiocarboxy-adenylated-[ThiS-Protein] <-> a [ThiI sulfur-carrier protein]-S-sulfanylcysteine + a carboxy-adenylated-[ThiS sulfur-carrier protein] in the intracellular. MNXR24016_i, no gene assigned.
- L-cysteine zwitterion + a [ThiI sulfur-carrier protein]-L-cysteine <-> a [ThiI sulfur-carrier protein]-S-sulfanylcysteine + L-alanine zwitterion in the intracellular. MNXR49832_i (EC 2.8.1.7), encoded by MetaCyc_GH98_1415_MONOMER.
- H(+) + L-cysteine zwitterion + a sulfur acceptor <-> L-alanine zwitterion + S-sulfanyl-[acceptor] in the intracellular. MNXR62633_i (EC 2.8.1.7), encoded by MetaCyc_GH98_1415_MONOMER.
- H(+) + S-adenosyl-L-homocysteine + 5'-deoxyadenosine + L-methionine zwitterion + an unsulfurated sulfur acceptor + 2-methylthio-N-6-isopentyl adenosine-37 tRNA <-> 2 S-adenosyl-L-methionine + N-6-isopentyl adenosine-37 tRNA + S-sulfanyl-[acceptor] in the intracellular. MNXR49860_i (EC 2.8.1.-), encoded by MetaCyc_GH98_1236_MONOMER.
- H(+) + S-adenosyl-L-homocysteine + tRNA containing 5-methylaminomethyl-2-thiouridylate <-> S-adenosyl-L-methionine + a tRNA containing 5-aminomethyl-2-thiouridine in the intracellular. S-adenosyl-L-methionine:tRNA 5-methylaminomethyl-2-thiouridine methyltransferase (EC 2.1.1.61), encoded by MetaCyc_GH98_1413_MONOMER. KEGG R00601.
- H(+) + S-adenosyl-L-homocysteine + cobalt-precorrin-3 <-> S-adenosyl-L-methionine + cobalt-precorrin-2 in the intracellular. MNXR37815_i (EC 2.1.1.151), encoded by MetaCyc_GH98_2142_MONOMER.
- 4 H(+) + cobalt-precorrin-2 <-> precorrin-2(7-) + Co(2+) in the intracellular. MNXR63613_i (EC 4.99.1.3), encoded by MetaCyc_GH98_2137_MONOMER.
- S-adenosyl-L-homocysteine + precorrin-2(7-) <-> S-adenosyl-L-methionine + precorrin-1(8-) in the intracellular. MNXR6043_i (EC 2.1.1.107), encoded by MetaCyc_GH98_1827_MONOMER.
- H(+) + S-adenosyl-L-homocysteine + precorrin-1(8-) <-> S-adenosyl-L-methionine + uroporphyrinogen III(8-) in the intracellular. S-adenosyl-L-methionine:uroporphyrinogen-III C-methyltransferase (EC 2.1.1.107), encoded by MetaCyc_GH98_1829_MONOMER or MetaCyc_GH98_1827_MONOMER. KEGG R07237.
- precorrin-7: C44H52N4O14 + S-adenosyl-L-methionine <-> precorrin-8X(7-) + S-adenosyl-L-homocysteine + 2 H(+) in the intracellular. RXN-13826, no gene assigned.
- precorrin-6B + S-adenosyl-L-methionine <-> precorrin-7: C44H52N4O14 + S-adenosyl-L-homocysteine + CO(2) + 3 H(+) in the intracellular. RXN-13824, no gene assigned.
- H(+) + S-adenosyl-L-homocysteine + acetate + precorrin-6A <-> precorrin-5(8-) + S-adenosyl-L-methionine + H2O in the intracellular. MNXR32316_i (EC 2.1.1.152), encoded by MetaCyc_GH98_2142_MONOMER.
- S-adenosyl-L-homocysteine + a methylated methyl acceptor <-> S-adenosyl-L-methionine + a demethylated methyl acceptor in the intracellular. MNXR49698_i (EC 2.1.1.-), no gene assigned.
- H(+) + DNA-6-Methyl-Amino-Purines + S-adenosyl-L-homocysteine <-> DNA-Adenines + S-adenosyl-L-methionine in the intracellular. R02961 (EC 2.1.1.72), encoded by MetaCyc_GH98_935_MONOMER. KEGG R02961.
- S-adenosyl-L-homocysteine + N7-methylguanine46 in tRNA <-> guanine46 in tRNA + S-adenosyl-L-methionine in the intracellular. MNXR24845_i (EC 2.1.1.33), encoded by MetaCyc_GH98_1921_MONOMER.
- 2 H(+) + S-adenosyl-L-homocysteine + cobalt-precorrin-6A <-> S-adenosyl-L-methionine + cobalt-precorrin-5B in the intracellular. MNXR9218_i (EC 2.1.1.195), encoded by MetaCyc_GH98_2145_MONOMER.
- H2O + cobalt-precorrin-5A <-> H(+) + cobalt-precorrin-5B + acetaldehyde in the intracellular. MNXR9226_i (EC 3.7.1.12), encoded by MetaCyc_GH98_2140_MONOMER.
- H(+) + pyruvate <-> CO(2) + acetaldehyde in the intracellular. pyruvate carboxy-lyase (acetaldehyde-forming) (EC 4.1.1.1, 4.1.1.7, 4.1.1.72, 4.1.1.74, 4.1.1.82), encoded by MetaCyc_GH98_2143_MONOMER or MetaCyc_GH98_2144_MONOMER. KEGG R00224.
- 4-fluoro-L-threonine zwitterion + acetaldehyde <-> L-threonine zwitterion + fluoroacetaldehyde in the intracellular. fluoroacetaldehyde:L-threonine aldehydetransferase (EC 2.2.1.8), encoded by MetaCyc_GH98_985_MONOMER. KEGG R07247.
- H2O + fluoroacetaldehyde + NAD(+) <-> 2 H(+) + NADH(2-) + fluoroacetate in the intracellular. fluoroacetaldehyde:NAD+ oxidoreductase (EC 1.2.1.69), no gene assigned. KEGG R07156.
- 3 H(+) + 2 NADH(2-) + L-histidine zwitterion <-> L-histidinol(1+) + H2O + 2 NAD(+) in the intracellular. L-Histidinol:NAD+ oxidoreductase (EC 1.1.1.23), encoded by hisD [NT01CX_1062] or MetaCyc_GH98_194_MONOMER. KEGG R01158.
- H(+) + NADH(2-) + a trans-octadec-2-enoyl-[acp] <-> a stearoyl-[acp] + NAD(+) in the intracellular. MNXR23934_i (EC 1.3.1.9), no gene assigned.
- H2O + NAD(+) + precorrin-3B <-> H(+) + NADH(2-) + precorrin-3A(7-) + dioxygen in the intracellular. MNXR37261_i (EC 1.14.13.83), no gene assigned.
- H(+) + NADH(2-) + a [2-oxoglutarate dehydrogenase E2 protein] N6-lipoyl-L-lysine <-> a [2-oxoglutarate dehydrogenase E2 protein] N6-dihydrolipoyl-L-lysine + NAD(+) in the intracellular. MNXR22917_i (EC 1.8.1.4), no gene assigned.
- H(+) + a [2-oxoglutarate dehydrogenase E2 protein] N6-dihydrolipoyl-L-lysine + succinyl-CoA <-> CoA + a [2-oxoglutarate dehydrogenase E2 protein] N6-S-succinyldihydrolipoyl-L-lysine in the intracellular. MNXR63852_i (EC 2.3.1.61), no gene assigned.
- 2 H(+) + a [2-oxoglutarate dehydrogenase E2 protein] N6-lipoyl-L-lysine + 2-oxoglutarate <-> a [2-oxoglutarate dehydrogenase E2 protein] N6-S-succinyldihydrolipoyl-L-lysine + CO(2) in the intracellular. MNXR19607_i (EC 1.2.4.2), encoded by MetaCyc_GH98_2143_MONOMER or MetaCyc_GH98_2144_MONOMER.
- a 3-oxo-petroslinoyl-[acp] + CO(2) + holo-[acyl-carrier protein] <-> a Δ4-hexadecenoyl-[acp] + a malonyl-[acp] in the intracellular. MNXR37790_i, no gene assigned.
- a 3-oxo-pimelyl-[acp] methyl ester + CO(2) + holo-[acyl-carrier protein] <-> a glutaryl-[acp] methyl ester + a malonyl-[acp] in the intracellular. MNXR37413_i (EC 2.3.1.41), encoded by MetaCyc_GH98_54_MONOMER or MetaCyc_GH98_59_MONOMER.
- a cis-delta15-C34:1-[acp] + a malonyl-[acp] <-> a cis-delta17-3-oxo-C36:1-[acp] + CO(2) + holo-[acyl-carrier protein] in the intracellular. MNXR64084_i (EC 2.3.1.41), encoded by MetaCyc_GH98_54_MONOMER or MetaCyc_GH98_59_MONOMER.
- H(+) + a cis-delta17-3-oxo-C36:1-[acp] + NADPH <-> a cis-delta17-3-hydroxyC36:1-[acp] + NADP(+) in the intracellular. MNXR64086_i (EC 1.1.1.100), no gene assigned.
- H(+) + a trans-Δ3-cis-Δ5-dodecenoyl-[acp] + NADPH <-> a cis-Δ5-dodecenoyl-[acp] + NADP(+) in the intracellular. MNXR24132_i (EC 1.3.1.10), no gene assigned.
- a 3-oxo-cis-Δ7-tetradecenoyl-[acp] + CO(2) + holo-[acyl-carrier protein] <-> a cis-Δ5-dodecenoyl-[acp] + a malonyl-[acp] in the intracellular. MNXR37315_i (EC 2.3.1.41), encoded by MetaCyc_GH98_54_MONOMER or MetaCyc_GH98_59_MONOMER.
- a cis-delta17-C36:1-[acp] + a malonyl-[acp] <-> a cis-delta19-3-oxo-C38:1-[acp] + CO(2) + holo-[acyl-carrier protein] in the intracellular. MNXR64009_i (EC 2.3.1.41), encoded by MetaCyc_GH98_54_MONOMER or MetaCyc_GH98_59_MONOMER.
- H(+) + a cis-delta19-3-oxo-C38:1-[acp] + NADPH <-> a cis-delta19-3-hydroxyC38:1-[acp] + NADP(+) in the intracellular. MNXR64012_i (EC 1.1.1.100), no gene assigned.
- 5 H2O + 3 NADP(+) + divinyl protochlorophyllide a <-> 3 H(+) + 3 dioxygen + 3 NADPH + magnesium-protoporphyrin IX 13-monomethyl ester in the intracellular. magnesium-protoporphyrin IX monomethyl ester (oxidative) cyclase (EC 1.14.13.81), encoded by MetaCyc_GH98_772_MONOMER. KEGG R10068.
- H(+) + 2-hydroxy-5-carboxymuconate-6-semialdehyde <-> 3,4-dihydroxybenzoate + dioxygen in the intracellular. MNXR21085_i, no gene assigned.
- H2O + sarcosine + dioxygen <-> hydrogen peroxide + methylammonium + glyoxylate in the intracellular. sarcosine:oxygen oxidoreductase (deaminating) (EC 1.4.3.19), encoded by MetaCyc_GH98_2044_MONOMER or MetaCyc_GH98_2175_MONOMER. KEGG R05862.
- H(+) + 2-iminoacetate + H2O <-> NH4(+) + glyoxylate in the intracellular. MNXR62931_i (EC 1.4.3.19), no gene assigned.
- 2 H2O + acetyl-CoA(4-) <-> 5 H(+) + CoA + glyoxylate in the intracellular. MNXR22522_i, no gene assigned.
- H(+) + pyridoxal 5'-phosphate + 4 H2O + phosphate <-> NH4(+) + D-glyceraldehyde 3-phosphate + D-ribose 5-phosphate in the intracellular. pyridoxal 5'-phosphate synthase (glutamine hydrolyzing) (EC 4.3.3.6), encoded by MetaCyc_GH98_426_MONOMER. KEGG R10088.
- H(+) + pyridoxal 5'-phosphate + 3 H2O + L-glutamate + phosphate <-> L-glutamine zwitterion + D-glyceraldehyde 3-phosphate + D-ribose 5-phosphate in the intracellular. pyridoxal 5'-phosphate synthase (glutamine hydrolyzing) (EC 4.3.3.6), encoded by MetaCyc_GH98_426_MONOMER. KEGG R10089.
- H(+) + ADP + D-ribose 5-phosphate <-> aldehydo-D-ribose + ATP in the intracellular. MNXR62118_i (EC 2.7.1.15), encoded by MetaCyc_GH98_1733_MONOMER.
- H2O + adenosine <-> adenine + aldehydo-D-ribose in the intracellular. MNXR20082_i (EC 3.2.2.7), no gene assigned.
- H2O + guanosine <-> aldehydo-D-ribose + guanine in the intracellular. MNXR24172_i (EC 3.2.2.1), no gene assigned.
- H2O + uridine <-> uracil + aldehydo-D-ribose in the intracellular. MNXR6175_i (EC 3.2.2.3), no gene assigned.
- H2O + cytidine <-> aldehydo-D-ribose + cytosine in the intracellular. MNXR5507_i (EC 3.2.2.-), no gene assigned.
- beta-D-ribose <-> aldehydo-D-ribose in the intracellular. MNXR24255_i, no gene assigned.
- H(+) + ribose-1-arsenate + dihydrolipoate <-> lipoate + aldehydo-D-ribose + arsenite(1-) in the intracellular. MNXR22786_i, encoded by MetaCyc_GH98_1430_MONOMER.
- H2O + arsenite(1-) + an oxidized glutaredoxin <-> a reduced glutaredoxin + arsenate(2-) in the intracellular. MNXR24028_i (EC 1.20.4.1), encoded by MetaCyc_GH98_1430_MONOMER.
- purine ribonucleoside + arsenate(2-) <-> ribose-1-arsenate + purine nucleobase in the intracellular. MNXR37677_i (EC 2.4.2.1), encoded by MetaCyc_GH98_630_MONOMER or MetaCyc_GH98_1461_MONOMER.
- purine ribonucleoside + phosphate <-> alpha-D-ribose 1-phosphate(2-) + purine nucleobase in the intracellular. MNXR37237_i (EC 2.4.2.1), encoded by MetaCyc_GH98_630_MONOMER or MetaCyc_GH98_1461_MONOMER.
- a purine 2'-deoxyribonucleoside: + phosphate <-> purine nucleobase + 2-deoxy-alpha-D-ribose 1-phosphate(2-) in the intracellular. RXN-14029, encoded by MetaCyc_GH98_630_MONOMER or MetaCyc_GH98_1461_MONOMER.
- H(+) + pyrimidine nucleoside + phosphate <-> alpha-D-ribose 1-phosphate(2-) + pyrimidine nucleobase in the intracellular. MNXR62083_i (EC 2.4.2.2), encoded by MetaCyc_GH98_631_MONOMER.
- uracil + an AP(apurinic or apyrimidinic) site created by glycosylic bond cleavage <-> a DNA with uracil in the intracellular. MNXR24137_i (EC 3.2.2.27), encoded by MetaCyc_GH98_2353_MONOMER.
- 7-ammoniomethyl-7-deazaguanine + a guanine34 in tRNA <-> a 7-aminomethyl-7-deazaguanosine34 in tRNA + guanine in the intracellular. MNXR63854_i (EC 2.4.2.29), encoded by MetaCyc_GH98_967_MONOMER.
- 2 H(+) + an epoxyqueuosine34 in tRNA + adenine + L-methionine zwitterion <-> a 7-aminomethyl-7-deazaguanosine34 in tRNA + S-adenosyl-L-methionine in the intracellular. MNXR24120_i (EC 2.4.99.17), encoded by MetaCyc_GH98_966_MONOMER.
- 5'-deoxy-5'-fluoroadenosine + L-methionine zwitterion <-> S-adenosyl-L-methionine + fluoride in the intracellular. S-adenosyl-L-methionine:fluoride adenosyltransferase (EC 2.5.1.63), no gene assigned. KEGG R09637.
- S-adenosyl-L-methionine + an inactive ribonucleoside triphosphate reductase <-> an active ribonucleoside triphosphate reductase + 5'-deoxyadenosine + L-methionine zwitterion in the intracellular. MNXR20781_i (EC 1.97.1.-), encoded by MetaCyc_GH98_209_MONOMER.
- 3 H(+) + 5'-deoxyadenosine + formate + L-methionine zwitterion + 4-amino-2-methyl-5-phosphonatomethylpyrimidine(2-) + carbon monoxide <-> S-adenosyl-L-methionine + 5-amino-1-(5-phosphonato-D-ribosyl)imidazol-3-ium in the intracellular. MNXR57577_i (EC 4.1.99.17), encoded by MetaCyc_GH98_1660_MONOMER.
- H(+) + 2 S-adenosyl-L-homocysteine + precorrin-2(7-) <-> 2 S-adenosyl-L-methionine + uroporphyrinogen III(8-) in the intracellular. MNXR5286_i (EC 2.1.1.107), encoded by MetaCyc_GH98_1827_MONOMER.
- H(+) + precorrin-3A(7-) + S-adenosyl-L-homocysteine <-> S-adenosyl-L-methionine + precorrin-2(7-) in the intracellular. MNXR4115_i (EC 2.1.1.130), encoded by MetaCyc_GH98_2142_MONOMER.
- 2 H(+) + NADH(2-) + sirohydrochlorin <-> H(+) + precorrin-2(7-) + NAD(+) in the intracellular. MNXR61936_i (EC 1.3.1.76), encoded by MetaCyc_GH98_1829_MONOMER.
- H(+) + NADH(2-) + a [pyruvate dehydrogenase E2 protein] N6-lipoyl-L-lysine <-> a [pyruvate dehydrogenase E2 protein] N6-dihydrolipoyl-L-lysine + NAD(+) in the intracellular. MNXR24110_i (EC 1.8.1.4), no gene assigned.
- CoA + a [pyruvate dehydrogenase E2 protein] N6-S-acetyldihydrolipoyl-L-lysine <-> a [pyruvate dehydrogenase E2 protein] N6-dihydrolipoyl-L-lysine + acetyl-CoA(4-) in the intracellular. MNXR24111_i (EC 2.3.1.12), no gene assigned.
- a biotinylated [BCCP dimer] + malonyl-CoA <-> a carboxylated-biotinylated [BCCP dimer] + acetyl-CoA(4-) in the intracellular. MNXR63875_i (EC 6.4.1.2), encoded by MetaCyc_GH98_62_MONOMER or MetaCyc_GH98_63_MONOMER or MetaCyc_GH98_64_MONOMER.
- H2O + 3-[(3aS,4S,5R,7aS)-5-hydroxy-7a-methyl-1-oxo-octahydro-1H-inden-4-yl]-3-oxopropanoyl-CoA <-> H(+) + 3-[(3aS,4S,5R,7aS)-5-hydroxy-7a-methyl-1-oxo-octahydro-1H-indene-4-carboxylate + acetyl-CoA(4-) in the intracellular. MNXR22346_i (EC 3.1.2.-), no gene assigned.
- CoA + a ribosomal protein-N-acetyl-L-alanine <-> acetyl-CoA(4-) + a ribosomal protein-L-alanine in the intracellular. MNXR19372_i (EC 2.3.1.128), encoded by MetaCyc_GH98_2068_MONOMER or MetaCyc_GH98_2364_MONOMER.
- H(+) + CoA + N(1)-acetylsperminium(3+) <-> acetyl-CoA(4-) + spermine(4+) in the intracellular. MNXR1597_i (EC 2.3.1.57, 2.6.1.29), encoded by MetaCyc_GH98_325_MONOMER.